One subsystem of Pseudomonas_GM17_pacbio.gbk_genome_proteins_newids (pranjan77/syncom_tests), a genome-scale metabolic model of an organism or community that the file does not name: 9 reactions and 9 genes.
The model file names no subsystems; reactions are grouped by the subsystem or pathway that their identifiers have in BiGG, VMH, KEGG or MetaCyc, so a group may be only a fragment of its pathway.

reaction | equation | compartment | EC | gene rule | PMID
Aconitate hydratase | Citrate <=> Isocitrate | cytosol | 4.2.1.3 | - | -
Aconitase (half-reaction B, Isocitrate hydro-lyase) | Cis-Aconitate + H2O <=> Isocitrate | cytosol | 4.2.1.3 | Pseudomonas_GM17_pacbio_PROKKA_02629 or Pseudomonas_GM17_pacbio_PROKKA_03495 | -
Isocitrate dehydrogenase (NADP) | Isocitrate + NADP+ <=> 2-Oxoglutarate + CO2 + NADPH | cytosol | 1.1.1.42 | Pseudomonas_GM17_pacbio_PROKKA_04434 or Pseudomonas_GM17_pacbio_PROKKA_04435 | -
MNXR84838 | 2-Oxoglutarate + CoA + 2 Oxidized ferredoxin => CO2 + 2 Reduced ferredoxin + H+ + Succinyl-CoA | cytosol | - | - | -
Succinyl-CoA synthetase (ADP-forming) | ATP + CoA + Succinate <=> ADP + Phosphate + Succinyl-CoA | cytosol | 6.2.1.5 | Pseudomonas_GM17_pacbio_PROKKA_02368 and Pseudomonas_GM17_pacbio_PROKKA_02369 | -
Aconitase (half-reaction A, Citrate hydro-lyase) | Citrate <=> Cis-Aconitate + H2O | cytosol | 4.2.1.3 | Pseudomonas_GM17_pacbio_PROKKA_02629 or Pseudomonas_GM17_pacbio_PROKKA_03495 | -
Fumarase | Fumarate + H2O <=> L-Malate | cytosol | 4.2.1.2 | Pseudomonas_GM17_pacbio_PROKKA_01560 or Pseudomonas_GM17_pacbio_PROKKA_04912 or Pseudomonas_GM17_pacbio_PROKKA_05298 | -
Malate dehydrogenase | L-Malate + NAD+ <=> H+ + NADH + Oxaloacetate | cytosol | 1.1.1.299, 1.1.1.37 | - | -
Succinate dehydrogenase | FADH2 + Fumarate => FAD + Succinate | cytosol | 1.3.5.1 | - | -

Subsystem: Citric Acid Cycle